# Cardiolipin Biosynthesis CL(20:3(11Z,14Z,17Z)/18:4(6Z,9Z,12Z,15Z)/18:1(9Z)/22:5(7Z,10Z,13Z,16Z,19Z)) (SMP0707101)

Organism: Rattus norvegicus
Category: Metabolite Pathway / Metabolic

## Summary
Cardiolipin (CL) is an important component of the inner mitochondrial membrane where it constitutes about 20% of the total lipid composition. It is essential for the optimal function of numerous enzymes that are involved in mitochondrial energy metabolism (Wikipedia). Cardiolipin biosynthesis occurs mainly in the mitochondria, but there also exists an alternative synthesis route for CDP-diacylglycerol that takes place in the endoplasmic reticulum. This second route may supplement this pathway. All membrane-localized enzymes are coloured dark green in the image. First, dihydroxyacetone phosphate (or glycerone phosphate) from glycolysis is used by the cytosolic enzyme glycerol-3-phosphate dehydrogenase [NAD(+)] to synthesize sn-glycerol 3-phosphate. Second, the mitochondrial outer membrane enzyme glycerol-3-phosphate acyltransferase esterifies an acyl-group to the sn-1 position of sn-glycerol 3-phosphate to form 1-acyl-sn-glycerol 3-phosphate (lysophosphatidic acid or LPA). Third, the enzyme 1-acyl-sn-glycerol-3-phosphate acyltransferase converts LPA into phosphatidic acid (PA or 1,2-diacyl-sn-glycerol 3-phosphate) by esterifying an acyl-group to the sn-2 position of the glycerol backbone. PA is then transferred to the inner mitochondrial membrane to continue cardiolipin synthesis. Fourth, magnesium-dependent phosphatidate cytidylyltransferase catalyzes the conversion of PA into CDP-diacylglycerol. Fifth, CDP-diacylglycerol--glycerol-3-phosphate 3-phosphatidyltransferase synthesizes phosphatidylglycerophosphate (PGP). Sixth, phosphatidylglycerophosphatase and protein-tyrosine phosphatase dephosphorylates PGP to form phosphatidylglycerol (PG). Last, cardiolipin synthase catalyzes the synthesis of cardiolipin by transferring a phosphatidyl group from a second CDP-diacylglycerol to PG. It requires a divalent metal cation cofactor.

## References
PMID 15057822, PMID 22673903, PMID 15489334, PMID 15632090